One subsystem of Path2Models BMID000000140501, a genome-scale metabolic model of Streptococcus thermophilus (strain CNRZ 1066): 1 reaction and 4 genes.
The model assigns no subsystems; reactions are grouped by the KEGG pathway of their KEGG reaction, so a group may be only a fragment of its pathway. Arrows are two-way because the pipeline did not curate directions.

reaction | equation | compartment | EC | gene rule | PMID
Acetyl-CoA:carbon-dioxide ligase (ADP-forming) | H(+) + malonyl-CoA(5-) + ADP + phosphate <-> acetyl-CoA(4-) + ATP + bicarbonate | intracellular | 6.4.1.2 | str0389 or str0391 or str0392 or str0393 | -

Genes: str0389, str0391, str0392, str0393

Subsystem: Tetracycline biosynthesis